Fusarium_vanettenii_77-13-4_GCF_000151355.1-O--120.1550486941573 (zoey-rw/soil_microbe_GEMs): Glycine, serine and threonine metabolism
Organism: Fusarium vanettenii
13 reactions and 9 genes.
The model file names no subsystems; reactions are grouped by the subsystem or pathway that their identifiers have in BiGG, VMH, KEGG or MetaCyc, so a group may be only a fragment of its pathway.

1. D-Glycerate:NAD+ 2-oxidoreductase (1.1.1.29)
   D-glycerate + NAD(1-) ⇌ H+ + 3-hydroxypyruvate + NADH(2-)  (cytosol)
   Genes: XP_003042038.1 or XP_003053869.1
   KEGG R01388

2. L-Serine:pyruvate aminotransferase (2.6.1.51)
   pyruvate + L-serine zwitterion ⇌ L-alanine zwitterion + 3-hydroxypyruvate  (cytosol)
   Genes: XP_003048145.1
   KEGG R00585

3. choline dehydrogenase (1.1.1.1)
   choline + NAD(1-) ⇌ betaine aldehyde + H+ + NADH(2-)  (cytosol)
   Genes: XP_003040594.1
   KEGG R08557

4. choline dehydrogenase (1.1.1.1)
   betaine aldehyde + H+ + NADPH(4-) → choline + NADP(3-)  (cytosol)
   Genes: XP_003040594.1
   KEGG R08558

5. Trimethylaminoacetate:L-homosysteine S-methyltransferase (2.1.1.5)
   glycine betaine + L-homocysteine zwitterion ⇌ N,N-dimethylglycine zwitterion + L-methionine zwitterion  (cytosol)
   KEGG R02821

6. 5.10-Methylenetetrahydrofolate:glycine hydroxymethyltransferase (2.1.2.1)
   L-serine zwitterion + (6S)-5,6,7,8-tetrahydrofolate ⇌ glycine zwitterion + H2O + (6R)-5,10-methylenetetrahydrofolate(2-)  (cytosol)
   Genes: XP_003045336.1
   KEGG R00945

7. S-Adenosyl-L-methionine:glycine N-methyltransferase (2.1.1.20)
   S-adenosyl-L-methionine zwitterion + glycine zwitterion ⇌ S-adenosyl-L-homocysteine zwitterion + 2 H+ + sarcosine zwitterion  (cytosol)
   KEGG R00367

8. Glycine:2-oxoglutarate aminotransferase (2.6.1.4)
   L-glutamate + glyoxylate ⇌ 2-oxoglutarate + glycine zwitterion  (cytosol)
   KEGG R00372

9. 5.10-Methylenetetrahydrofolate:glycine hydroxymethyltransferase (2.1.2.1)
   L-serine zwitterion + (6S)-5,6,7,8-tetrahydrofolate ⇌ glycine zwitterion + H2O + (6R)-5,10-methylenetetrahydrofolate(2-)  (mitochondrion)
   Genes: XP_003045336.1
   KEGG R00945

10. ATP:L-homoserine O-phosphotransferase (2.7.1.39)
   ATP(4-) + L-homoserine zwitterion → ADP(3-) + H+ + O-phosphonato-L-homoserine(2-)  (cytosol)
   Genes: XP_003050886.1
   KEGG R01771

11. O-phospho-L-homoserine phosphate-lyase (adding water L-threonine-forming) (4.2.3.1)
   H2O + O-phosphonato-L-homoserine(2-) → phosphate + L-threonine zwitterion  (cytosol)
   Genes: XP_003046372.1
   KEGG R01466

12. L-threonine acetaldehyde-lyase (glycine-forming) (4.1.2.5)
   L-threonine zwitterion → acetaldehyde + glycine zwitterion  (cytosol)
   KEGG R00751

13. L-serine ammonia-lyase (4.3.1.17|4.3.1.19)
   L-serine zwitterion → ammonium + pyruvate  (mitochondrion)
   Genes: XP_003050393.1 or XP_003052970.1
   KEGG R00220